Lactobacillus plantarum strain JBE245 (Tjmoutinho/Lactobacillus): beta-Alanine metabolism
Organism: Lactiplantibacillus plantarum
4 reactions and 4 genes.
The model file names no subsystems; reactions are grouped by the subsystem or pathway that their identifiers have in BiGG, VMH, KEGG or MetaCyc, so a group may be only a fragment of its pathway.

1. N-Acetyl-beta-alanine amidohydrolase (rxn00658_c), EC 3.5.1.21
   H2O + N-Acetyl-beta-alanine <=> Acetate + beta-Alanine  (cytosol)
   Genes: 1590_._192_._peg_._506

2. 3-aminopropanal:NAD+ oxidoreductase (rxn00653_c), EC 1.2.1.-, 1.2.1.19, 1.2.1.3
   NADH + 2 H+ + beta-Alanine <=> H2O + NAD + 3-Aminopropanal  (cytosol)
   Genes: 1590_._192_._peg_._62

3. beta-alanyl-CoA ammonia-lyase (acryloyl-CoA-forming) (rxn02182_c), EC 4.3.1.6
   beta-Alanyl-CoA <=> NH3 + Acrylyl-CoA  (cytosol)
   Genes: 1590_._192_._peg_._702

4. L-aspartate 1-carboxy-lyase (beta-alanine-forming) (rxn00346_c), EC 4.1.1.11, 4.1.1.15
   L-Aspartate + H+ => CO2 + beta-Alanine  (cytosol)
   Genes: 1590_._192_._peg_._2938

Genes: 1590_._192_._peg_._506, 1590_._192_._peg_._702, 1590_._192_._peg_._2938, 1590_._192_._peg_._62